CDP-diacylglycerol biosynthesis III in Ruminococcus sp. 5
Subsystem of Generated by homology with MetaCyc database (JunGeng/Microbiota-D3), a genome-scale metabolic model of Ruminococcus sp. 5. It holds 4 reactions and 4 genes.

reaction | equation | compartment | EC | gene rule | PMID
GLYC3PDEHYDROGBIOSYN-RXN: glycerol-3-phosphate dehydrogenase | glycerone phosphate + NADH-P-OR-NOP + H+ => sn-glycerol 3-phosphate + NAD(P)+ | system | 1.1.1.94 | WP_008703894.1 | -
RXN-9591: acyl phosphate:glycerol-3-phosphate acyltransferase | Acyl-Phosphates + sn-glycerol 3-phosphate => ACYL-SN-GLYCEROL-3P + phosphate | system | - | WP_044952182.1 | -
CDPDIGLYSYN-RXN: phosphatidate cytidylyltransferase;CTP:phosphatidate cytidyltransferase;CDP-diacylglycerol synthase | CTP + 1-acyl-2-hexadecenoyl-sn-glycero-3-phosphate + H+ => CDP-DAG + diphosphate | system | 2.7.7.41 | WP_008707654.1 | -
RXN-9590: phosphate acyltransferase | Acyl-[acyl-carrier protein] + phosphate <=> Acyl carrier protein + Acyl-Phosphates | system | - | WP_020993746.1 | -